Glutamate metabolism in an organism or community that the file does not name
Subsystem of Skeletal Muscle ['T1(81461)'] (ACabbia/tissueModels-distance), a genome-scale metabolic model of an organism or community that the file does not name. It holds 5 reactions and 7 genes.
The model file names no subsystems; reactions are grouped by the subsystem or pathway that their identifiers have in BiGG, VMH, KEGG or MetaCyc, so a group may be only a fragment of its pathway.

1. glutamine synthetase, EC 6.3.1.2
   ATP(4-) + L-glutamate(1-) + ammonium → ADP(3-) + L-glutamine + H+ + phosphate  (cytoplasm)
   Genes: HGNC:21016 or HGNC:4341

2. 1-pyrroline-5-carboxylate dehydrogenase, mitochondrial, EC 1.2.1.88, 1.5.1.12
   1-pyrroline-5-carboxylate + 2 H2O + NAD(1-) → L-glutamate(1-) + H+ + NADH(2-)  (mitochondrion)
   Genes: HGNC:406

3. 4-aminobutyrate transaminase, reversible (mitochondrial), EC 2.6.1.19
   gamma-aminobutyric acid + 2-oxoglutarate(2-) ⇌ L-glutamate(1-) + 4-oxobutanoate  (mitochondrion)
   Genes: HGNC:23

4. glutamate dehydrogenase (NADP), mitochondrial, EC 1.4.1.13, 1.4.1.3, 1.4.1.4
   L-glutamate(1-) + H2O + NADP(3-) ⇌ 2-oxoglutarate(2-) + H+ + NADPH(4-) + ammonium  (mitochondrion)
   Genes: HGNC:4335 or HGNC:4336

5. glutathione oxidoreductase, EC 1.8.1.7
   glutathione disulfide(2-) + H+ + NADPH(4-) → 2 glutathionate(1-) + NADP(3-)  (mitochondrion)
   Genes: HGNC:4623